Drug metabolism - other enzymes in Clostridioides difficile BJ08
Subsystem of 1224745.3 (emmamglass/PATHGENN), a genome-scale metabolic model of Clostridioides difficile BJ08. It holds 8 reactions and 13 genes.
The model file names no subsystems; reactions are grouped by the subsystem or pathway that their identifiers have in BiGG, VMH, KEGG or MetaCyc, so a group may be only a fragment of its pathway.
Gene identifiers with a prefix, such as cdf:CD630_32310, appear to be sequence matches in KEGG and can belong to other species.

- 6-Methylmercaptopurine + PRPP <=> 6-Methylthioinosine-5'-monophosphate + PPi + H+ in the cytosol. 6-Methylthiopurine 5'-Monophosphate Ribonucleotide:Diphosphate Phospho-D-Ribosyltransferase (EC 2.4.2.8), encoded by cdf:CD630_32310 or cdf:CD630_26910.
- Mercaptopurine + PRPP <=> 6-Thioinosine 5'-monophosphate + PPi + H+ in the cytosol. 6-Thioinosine 5'-Monophosphate:Diphosphate Phospho-D-Ribosyltransferase (EC 2.4.2.8), encoded by cdf:CD630_32310 or cdf:CD630_26910.
- H2O + NAD + 6-Thioinosine 5'-monophosphate <=> 6-Thioxanthine 5'-monophosphate + NADH + H+ in the cytosol. 6-thioinosine 5'-monophosphate:NAD+ oxidoreductase (EC 1.1.1.205), encoded by cdf:CD630_23350 or mfs:MFS40622_0148 or mru:mru_1208 or nir:NSED_00660 or mka:MK1600.
- H2O + ATP + L-Glutamine + 6-Thioxanthine 5'-monophosphate <=> 6-Thioguanosine monophosphate + PPi + AMP + L-Glutamate + 3 H+ in the cytosol. 6-Thioxanthine 5'-Monophosphate:L-Glutamine Amido-Ligase (Amp-Forming) (EC 6.3.5.2), encoded by cdf:CD630_01980.
- Thioguanine + PRPP <=> 6-Thioguanosine monophosphate + PPi + H+ in the cytosol. 6-Thioguanosine Monophosphate:Diphosphate Phospho-D-Ribosyltransferase (EC 2.4.2.8), encoded by cdf:CD630_32310 or cdf:CD630_26910.
- 5-Fluorodihydrouracil + H2O <=> 2-Fluoro-3-ureidopropionic acid + H+ in the cytosol. 5,6-dihydro-5-fluorouracil amidohydrolase (EC 3.5.2.2), encoded by cdf:CD630_31780 or cdf:CD630_20830.
- 5'-Deoxy-5-fluorocytidine + H2O + H+ <=> Doxifluridine + NH3 in the cytosol. 5'-deoxy-5-fluorocytidine aminohydrolase (EC 3.5.4.5), encoded by cdf:CD630_24380 or cdc:CD196_0730.
- 5-Fluorouridine + ATP <=> 5-Fluorouridine monophosphate + ADP + H+ in the cytosol. ATP:5-fluorouridine 5'-phosphotransferase (EC 2.7.1.48), encoded by cdc:CD196_0498.

Genes: cdf:CD630_32310, cdf:CD630_26910, cdf:CD630_23350, mfs:MFS40622_0148, mru:mru_1208, nir:NSED_00660, mka:MK1600, cdf:CD630_31780, cdf:CD630_20830, cdf:CD630_24380, cdc:CD196_0730, cdf:CD630_01980, cdc:CD196_0498